One subsystem of AGORA2 Escherichia coli 3 2608, a genome-scale metabolic model of Escherichia coli 3 2608, version 2.01: 13 reactions and 21 genes.

1. D-Glutamate hydro-lyase (cyclizing)
   D-Glutamate ⇌ 5-Oxo-D-proline + H2O  (cytosol)
   Genes: EC32608_RS15575

2. glutamate racemase, EC 5.1.1.3
   D-Glutamate ⇌ L-glutamate  (cytosol)
   Genes: 869679.4.3803.peg
   MetaNetX MNXR31606

3. 4-aminobutyrate transaminase, EC 2.6.1.19
   4-Aminobutanoate + 2-Oxoglutarate ⇌ L-glutamate + Succinic semialdehyde  (cytosol)
   Genes: EC32608_RS15150 or EC32608_RS22200
   MetaNetX MNXR30569

4. L-Alanine Transaminase, EC 2.6.1.2
   2-Oxoglutarate + L-alanine ⇌ L-glutamate + Pyruvate  (cytosol)
   Genes: 869679.4.1877.peg
   Rhea 19456; KEGG R00258; MetaNetX MNXR95698

5. ATP:L-glutamate 1-phosphotransferase
   ATP + L-glutamate + H+ ⇌ ADP + L-Glutamyl 1-phosphate  (cytosol)
   Genes: EC32608_RS13710 or WP_000111269.1

6. Glutamine Synthetase, EC 6.3.1.2
   ATP + L-glutamate + Ammonium → ADP + L-glutamine + H+ + phosphate  (cytosol)
   Genes: 869679.4.3692_18.peg
   Rhea 16172; KEGG R00253; MetaNetX MNXR100024

7. glutaminase, EC 1.4.1.13, 1.4.7.1, 3.5.1.2, 3.5.1.38, 4.3.3.6, 6.3.4.2, 6.3.5.2, 6.3.5.4, 6.3.5.5
   L-glutamine + H2O → L-glutamate + Ammonium  (cytosol)
   Genes: 869679.4.4811.peg or 869679.4.927.peg
   Rhea 15892; KEGG R00256; MetaNetX MNXR100030

8. Glutamate Decarboxylase, EC 4.1.1.15
   L-glutamate + H+ → 4-Aminobutanoate + CO2  (cytosol)
   Genes: (EC32608_RS21435 or EC32608_RS10290) or (WP_000978651.1 or WP_001295380.1)
   Rhea 17788; KEGG R00261; MetaNetX MNXR95942

9. glutamate dehydrogenase (NADP), EC 1.4.1.4
   L-glutamate + H2O + NADP+ ⇌ 2-Oxoglutarate + H+ + NADPH + Ammonium  (cytosol)
   Genes: 869679.4.1227_8.peg
   MetaNetX MNXR82980

10. L-Glutamate:NADP+ oxidoreductase (transaminating), EC 1.4.1.13
   2 L-glutamate + NADP+ ⇌ 2-Oxoglutarate + L-glutamine + H+ + NADPH  (cytosol)
   Genes: (EC32608_RS15515 or EC32608_RS11715) and EC32608_RS11720
   MetaNetX MNXR31609

11. glutamate synthase (NADH2), EC 1.4.1.13
   2-Oxoglutarate + L-glutamine + H+ + NADH → 2 L-glutamate + NAD+  (cytosol)
   Genes: 869679.4.3029_1.peg or 869679.4.3030_2.peg
   MetaNetX MNXR31608

12. 1-pyrroline-5-carboxylate dehydrogenase, EC 1.5.1.12
   1-Pyrroline-5-carboxylate + 2 H2O + NAD+ → L-glutamate + H+ + NADH  (cytosol)
   Genes: EC32608_RS23545
   MetaNetX MNXR69619

13. 1-pyrroline-5-carboxylate dehydrogenase, EC 1.5.1.12
   L-Glutamate 5-semialdehyde + H2O + NAD+ → L-glutamate + 2 H+ + NADH  (cytosol)
   Genes: EC32608_RS23545
   MetaNetX MNXR32297

Subsystem: Glutamate metabolism